One subsystem of 28133.90 (emmamglass/PATHGENN), a genome-scale metabolic model of Prevotella nigrescens: 9 reactions and 4 genes.
The model file names no subsystems; reactions are grouped by the subsystem or pathway that their identifiers have in BiGG, VMH, KEGG or MetaCyc, so a group may be only a fragment of its pathway.
Identifiers like lbi:LEPBI_I1259 are KEGG genes, often of other species, which seem to stand in for this genome's matching genes.

1. Isovaleryl-Coa Dehydrogenase, EC 1.3.8.4, 1.3.99.10, 1.3.99.3
   Isovaleryl-CoA + FAD <=> Dimethylacryloyl-CoA + FADH2  (cytosol)
   Genes: lbi:LEPBI_I1259

2. Valine Transaminase, EC 2.6.1.42, 2.6.1.6
   L-Valine + 2-Oxoglutarate <=> 3-Methyl-2-oxobutanoate + L-Glutamate  (cytosol)
   Genes: pit:PIN17_A1339

3. Isoleucine Transaminase, EC 2.6.1.42
   L-Isoleucine + 2-Oxoglutarate <=> 3MOP + L-Glutamate  (cytosol)
   Genes: pit:PIN17_A1339

4. BRANCHED-CHAINAMINOTRANSFERLEU-RXN, EC 2.6.1.42, 2.6.1.6, 2.6.1.67
   L-Leucine + 2-Oxoglutarate <=> 4MOP + L-Glutamate  (cytosol)
   Genes: pit:PIN17_A1339

5. 3-methyl-2-oxobutanoate dehydrogenase, 4-Methyl-2-oxopentanoate transforming, EC 1.2.4.4
   TPP + H+ + 4MOP <=> 3-Methyl-1-hydroxybutyl-TPP + CO2  (cytosol)
   Genes: stq:Spith_2022

6. 3-methyl-2-oxobutanoate dehydrogenase, 3-Methyl-2-oxopentanoate transforming, EC 1.2.4.4
   TPP + H+ + 3MOP <=> 2-Methyl-1-hydroxybutyl-TPP + CO2  (cytosol)
   Genes: stq:Spith_2022

7. 3-methyl-2-oxobutanoate dehydrogenase, EC 1.2.4.4
   TPP + H+ + 3-Methyl-2-oxobutanoate <=> CO2 + 2-Methyl-1-hydroxypropyl-TPP  (cytosol)
   Genes: stq:Spith_2022

8. 3-methyl-2-oxobutanoate dehydrogenase, 2-Methyl-1-hydroxypropyl-ThPP transforming, EC 1.2.4.4
   2-Methyl-1-hydroxypropyl-TPP + Lipoamide <=> TPP + S-(2-Methylpropionyl)-dihydrolipoamide  (cytosol)
   Genes: stq:Spith_2022

9. Propionyl-Coa Carboxylase, EC 6.4.1.3
   ATP + Propionyl-CoA + H2CO3 => D-methylmalonyl-CoA + ADP + Phosphate + H+  (cytosol)
   Genes: don:BSK21_08400

Genes: lbi:LEPBI_I1259, pit:PIN17_A1339, stq:Spith_2022, don:BSK21_08400

Subsystem: Valine, leucine and isoleucine degradation